lane122s000601_bin.3.s (franciscozorrilla/soil_auxo): Xylan Metabolism
Organism: an organism or community that the file does not name
5 reactions and 2 genes.
The model file names no subsystems; reactions are grouped by the subsystem or pathway that their identifiers have in BiGG, VMH, KEGG or MetaCyc, so a group may be only a fragment of its pathway.

reaction | equation | compartment | EC | gene rule | PMID
Alpha-glucuronidase, de-branching xylan | H2O + Xylan (4 backbone units, 1 glcur side chain) ⇌ D-Glucuronate + Xylotetraose | cytosol | - | - | -
Exo-xylosidase | 3 H2O + Xylotetraose ⇌ 4 D-Xylose | cytosol | - | NODE_1_length_1019408_cov_8_645550_246 | -
Exo-xylosidase | 2 H2O + Xylotriose ⇌ 3 D-Xylose | cytosol | - | NODE_1_length_1019408_cov_8_645550_246 | -
Exo-xylosidase | H2O + Xylobiose ⇌ 2 D-Xylose | cytosol | - | NODE_1_length_1019408_cov_8_645550_246 | -
Xylanase (endo-acting) (extracellular) | H2O + Xylan (8 backbone units, 2 glcur side chain) → 2 Xylan (4 backbone units, 1 glcur side chain) | extracellular space | - | NODE_1_length_1019408_cov_8_645550_241 | -